Phosphonate and phosphinate metabolism in an organism or community that the file does not name
Subsystem of SRR9220106.asm1 (Gibbons-Lab/2021_microbiome_course_data), a genome-scale metabolic model of an organism or community that the file does not name. It holds 3 reactions and 1 gene.
The model file names no subsystems; reactions are grouped by the subsystem or pathway that their identifiers have in BiGG, VMH, KEGG or MetaCyc, so a group may be only a fragment of its pathway.

- 2-Aminoethylphosphonate + Pyruvate <=> L-Alanine + Phosphonoacetaldehyde + H+ in the cytosol. 2 aminoethylphosphonate pyruvate transaminase, no gene assigned.
- Nicotinamide adenine dinucleotide - reduced + O2 + Phosphonoacetaldehyde <=> H2O + Nicotinamide adenine dinucleotide + Phosphonoacetate in the cytosol. Phosphonoaldehyde dehydrogenase   NADH, no gene assigned.
- H2O + Phosphonoacetate => Acetate + Phosphate in the cytosol. Phosphonoacetate hydrolase, encoded by k141_217_197.